Glutathione metabolism in Salmonella enterica subsp enterica serovar Montevideo str 42N
Subsystem of AGORA2 Salmonella enterica subsp enterica serovar Montevideo str 42N, a genome-scale metabolic model of Salmonella enterica subsp enterica serovar Montevideo str 42N, version 2.01. It holds 13 reactions and 24 genes.

1. Alanyl Aminopeptidase (Cys-Gly) (AMPTASECG), EC 3.4.11.1, 3.4.11.2, 3.4.11.23, 3.4.13.-, 3.4.13.18
   L-cysteinylglycine + H2O -> L-cysteine + Glycine  (cytosol)
   Genes: (SEEM42N_RS46005 or WP_001018214.1) or SEEM42N_RS43165 or SEEM42N_RS44610 or SEEM42N_RS30455 or SEEM42N_RS33795 or (SEEM42N_RS35500 or WP_000133546.1) or (SEEM42N_RS33795 or SEEM42N_RS43350)

2. Gamma-Glutamylcysteine Synthetase (GLUCYS), EC 6.3.2.2
   ATP + L-cysteine + L-glutamate -> ADP + gamma-L-Glutamyl-L-cysteine + H+ + phosphate  (cytosol)
   Genes: WP_000611821.1 or WP_001196912.1 or SEEM42N_RS40395

3. Glutathione Synthetase (GTHS), EC 6.3.2.3
   ATP + gamma-L-Glutamyl-L-cysteine + Glycine -> ADP + Reduced glutathione + H+ + phosphate  (cytosol)
   Genes: WP_000593248.1 or SEEM42N_RS27770

4. Glutathione: 15-HPETE oxidoreductase (GOR)
   15(S)-HPETE(1-) + 2 Reduced glutathione <-> Oxidized glutathione + H2O + (15S)-15-Hydroxy-5,8,11-cis-13-trans-eicosatetraenoate  (cytosol)
   Genes: SEEM42N_RS41090 or WP_001181570.1

5. glutathione disulfide reductase (GTHRD), EC 1.8.1.7
   2 Reduced glutathione + NADP+ <-> Oxidized glutathione + H+ + NADPH  (cytosol)
   Genes: SEEM42N_RS43930

6. Glutathione Peroxidase (GTHP), EC 1.11.1.9
   2 Reduced glutathione + Hydrogen peroxide -> Oxidized glutathione + 2 H2O  (cytosol)
   Genes: (WP_001181570.1 or SEEM42N_RS41090) or (WP_001181570.1 or SEEM42N_RS41090)

7. Glutathione:poly(4-glutamyl-cysteinyl)glycine 4-glutamylcysteinyltransferase (PGCGGCT)
   (gamma-Glutamylcysteine)n-glycine + Reduced glutathione <-> [Glu(-Cys)]n+1-Gly + Glycine  (cytosol)
   Genes: WP_000805099.1

8. (5-L-Glutamyl)-L-Amino-Acid 5-Glutamyltransferase (Cyclizing) (r0568), EC 2.3.2.4
   gamma-L-Glutamyl-L-cysteine -> 5-oxoprolinate + L-cysteine  (cytosol)
   Genes: WP_001219167.1

9. 5-Oxoproline Amidohydrolase (ATP-Hydrolysing) (Ir) (OPAHir), EC 3.5.2.9
   5-oxoprolinate + ATP + 2 H2O -> ADP + L-glutamate + H+ + phosphate  (cytosol)
   Genes: SEEM42N_RS27725 or WP_000105550.1

10. (5-Glutamyl)-peptide:amino-acid 5-glutamyltransferase (5GLUP5T1), EC 2.3.2.2
   L-3-Cyanoalanine + L-glutamate + H+ <-> gamma-Glutamyl-beta-cyanoalanine + H2O  (cytosol)
   Genes: SEEM42N_RS44150

11. (5-Glutamyl)-peptide:amino-acid 5-glutamyltransferase (5GLUP5T2), EC 2.3.2.2
   L-3-Cyanoalanine + L-glutamate + 2 H+ -> gamma-Glutamyl-3-aminopropiononitrile + CO2 + H2O  (cytosol)
   Genes: SEEM42N_RS44150

12. Gamma-glutamyltransferase (GGTA), EC 2.3.2.2
   L-cysteinylglycine + L-glutamate -> Reduced glutathione + H2O  (cytosol)
   Genes: SEEM42N_RS44150

13. trypanothione:hydroperoxide oxidoreductase (TPTHOR)
   N1,N8-Bis(glutathionyl)spermidine + Hydroperoxide <-> H2O + ROH + Trypanothione disulfide  (cytosol)
   Genes: WP_001068686.1 or WP_000152317.1